ecModel_batch (SysBioChalmers/EnzymeConstrained_humanModels): Vitamin D metabolism
Organism: Homo sapiens
47 reactions and 5 genes.

1. HMR 2114 (HMR_2114)
   provitamin D3 => vitamin D3  (cytosol)

2. (No1) (HMR_2115No1)
   H+ [cytosol] + NADPH [cytosol] + O2 [cytosol] + vitamin D3 [cytosol] + 0.034722 prot_Q6VVX0 [extracellular] => calcidiol [cytosol] + H2O [cytosol] + NADP+ [cytosol]
   Genes: CYP2R1

3. (arm) (arm_HMR_2129)
   calcidiol + H+ + NADPH + O2 => pmet_HMR_2129  (cytosol)
   Genes: COQ6 or CYP4V2

4. (No1) (HMR_2129No1)
   1.177e-05 prot_Q9Y2Z9 [extracellular] + pmet_HMR_2129 [cytosol] => 23s,25-dihydroxyvitamin D3 [cytosol] + H2O [cytosol] + NADP+ [cytosol]
   Genes: COQ6

5. (arm) (arm_HMR_2131)
   23s,25-dihydroxyvitamin D3 + H+ + NADH + O2 => pmet_HMR_2131  (cytosol)
   Genes: COQ6 or CYP4V2

6. (No1) (HMR_2131No1)
   0.00099206 prot_Q9Y2Z9 [extracellular] + pmet_HMR_2131 [cytosol] => 23S,25,26-trihydroxyvitamin D3 [cytosol] + H2O [cytosol] + NAD+ [cytosol]
   Genes: COQ6

7. (arm) (arm_HMR_2133)
   23S,25,26-trihydroxyvitamin D3 + O2 => pmet_HMR_2133  (cytosol)
   Genes: COQ6 or CYP4V2

8. (No1) (HMR_2133No1)
   1.7147e-05 prot_Q9Y2Z9 [extracellular] + pmet_HMR_2133 [cytosol] => 25-hydroxyvitamin D3-26,23-lactol [cytosol] + H2O2 [cytosol]
   Genes: COQ6

9. (arm) (arm_HMR_2135)
   25-hydroxyvitamin D3-26,23-lactol + O2 => pmet_HMR_2135  (cytosol)
   Genes: COQ6 or CYP4V2

10. (No1) (HMR_2135No1)
   1.7147e-05 prot_Q9Y2Z9 [extracellular] + pmet_HMR_2135 [cytosol] => 25-hydroxyvitamin D3-26,23-lactone [cytosol] + H2O2 [cytosol]
   Genes: COQ6

11. (No2) (HMR_2135No2)
   1.7147e-05 prot_Q6ZWL3 [extracellular] + pmet_HMR_2135 [cytosol] => 25-hydroxyvitamin D3-26,23-lactone [cytosol] + H2O2 [cytosol]
   Genes: CYP4V2

12. (No2) (HMR_2133No2)
   1.7147e-05 prot_Q6ZWL3 [extracellular] + pmet_HMR_2133 [cytosol] => 25-hydroxyvitamin D3-26,23-lactol [cytosol] + H2O2 [cytosol]
   Genes: CYP4V2

13. (No2) (HMR_2131No2)
   0.00099206 prot_Q6ZWL3 [extracellular] + pmet_HMR_2131 [cytosol] => 23S,25,26-trihydroxyvitamin D3 [cytosol] + H2O [cytosol] + NAD+ [cytosol]
   Genes: CYP4V2

14. (No2) (HMR_2129No2)
   1.177e-05 prot_Q6ZWL3 [extracellular] + pmet_HMR_2129 [cytosol] => 23s,25-dihydroxyvitamin D3 [cytosol] + H2O [cytosol] + NADP+ [cytosol]
   Genes: CYP4V2

15. (No1) (HMR_2137No1)
   calcidiol [cytosol] + H+ [cytosol] + NADPH [cytosol] + O2 [cytosol] + 0.039683 prot_Q07973 [extracellular] => (24R)-24,25-dihydroxycalciol [cytosol] + H2O [cytosol] + NADP+ [cytosol]
   Genes: CYP24A1

16. (No1) (HMR_2139No1)
   (24R)-24,25-dihydroxycalciol [cytosol] + H+ [cytosol] + NADH [cytosol] + O2 [cytosol] + 0.039683 prot_Q07973 [extracellular] => calcitetrol [cytosol] + H2O [cytosol] + NAD+ [cytosol]
   Genes: CYP24A1

17. (arm) (arm_HMR_2142)
   calcitetrol + NADPH + O2 => pmet_HMR_2142  (cytosol)
   Genes: COQ6 or CYP4V2

18. (No1) (HMR_2142No1)
   1.177e-05 prot_Q9Y2Z9 [extracellular] + pmet_HMR_2142 [cytosol] => 24-oxo-1alpha,25-dihydroxyvitamin D3 [cytosol] + H+ [cytosol] + H2O [cytosol] + NADP+ [cytosol]
   Genes: COQ6

19. (arm) (arm_HMR_2144)
   24-oxo-1alpha,25-dihydroxyvitamin D3 + H+ + NADPH + O2 => pmet_HMR_2144  (cytosol)
   Genes: COQ6 or CYP4V2

20. (No1) (HMR_2144No1)
   1.177e-05 prot_Q9Y2Z9 [extracellular] + pmet_HMR_2144 [cytosol] => 24-oxo-1alpha,23,25-trihydroxyvitamin D3 [cytosol] + H2O [cytosol] + NADP+ [cytosol]
   Genes: COQ6

21. (No2) (HMR_2144No2)
   1.177e-05 prot_Q6ZWL3 [extracellular] + pmet_HMR_2144 [cytosol] => 24-oxo-1alpha,23,25-trihydroxyvitamin D3 [cytosol] + H2O [cytosol] + NADP+ [cytosol]
   Genes: CYP4V2

22. (No2) (HMR_2142No2)
   1.177e-05 prot_Q6ZWL3 [extracellular] + pmet_HMR_2142 [cytosol] => 24-oxo-1alpha,25-dihydroxyvitamin D3 [cytosol] + H+ [cytosol] + H2O [cytosol] + NADP+ [cytosol]
   Genes: CYP4V2

23. (No1) (HMR_2117No1)
   H+ [mitochondria] + NADPH [mitochondria] + O2 [mitochondria] + vitamin D3 [mitochondria] + 0.0038052 prot_Q02318 [extracellular] => calcidiol [mitochondria] + H2O [mitochondria] + NADP+ [mitochondria]
   Genes: CYP27A1

24. (No1) (HMR_2138No1)
   calcidiol [mitochondria] + H+ [mitochondria] + NADPH [mitochondria] + O2 [mitochondria] + 0.039683 prot_Q07973 [extracellular] => H2O [mitochondria] + NADP+ [mitochondria] + (24R)-24,25-dihydroxycalciol [mitochondria]
   Genes: CYP24A1

25. (No1) (HMR_2140No1)
   H+ [mitochondria] + NADH [mitochondria] + O2 [mitochondria] + (24R)-24,25-dihydroxycalciol [mitochondria] + 0.039683 prot_Q07973 [extracellular] => calcitetrol [mitochondria] + H2O [mitochondria] + NAD+ [mitochondria]
   Genes: CYP24A1

26. (arm) (arm_HMR_2143)
   calcitetrol + NADPH + O2 => pmet_HMR_2143  (mitochondria)
   Genes: COQ6 or CYP4V2

27. (No1) (HMR_2143No1)
   1.177e-05 prot_Q9Y2Z9 [extracellular] + pmet_HMR_2143 [mitochondria] => 24-oxo-1alpha,25-dihydroxyvitamin D3 [mitochondria] + H+ [mitochondria] + H2O [mitochondria] + NADP+ [mitochondria]
   Genes: COQ6

28. (arm) (arm_HMR_2145)
   24-oxo-1alpha,25-dihydroxyvitamin D3 + H+ + NADPH + O2 => pmet_HMR_2145  (mitochondria)
   Genes: COQ6 or CYP4V2

29. (No1) (HMR_2145No1)
   1.177e-05 prot_Q9Y2Z9 [extracellular] + pmet_HMR_2145 [mitochondria] => 24-oxo-1alpha,23,25-trihydroxyvitamin D3 [mitochondria] + H2O [mitochondria] + NADP+ [mitochondria]
   Genes: COQ6

30. (No2) (HMR_2145No2)
   1.177e-05 prot_Q6ZWL3 [extracellular] + pmet_HMR_2145 [mitochondria] => 24-oxo-1alpha,23,25-trihydroxyvitamin D3 [mitochondria] + H2O [mitochondria] + NADP+ [mitochondria]
   Genes: CYP4V2

31. (No2) (HMR_2143No2)
   1.177e-05 prot_Q6ZWL3 [extracellular] + pmet_HMR_2143 [mitochondria] => 24-oxo-1alpha,25-dihydroxyvitamin D3 [mitochondria] + H+ [mitochondria] + H2O [mitochondria] + NADP+ [mitochondria]
   Genes: CYP4V2

32. (reversible) (arm) (arm_HMR_2130_REV)
   calcidiol + H+ + NADPH + O2 => pmet_HMR_2130_REV  (mitochondria)
   Genes: COQ6 or CYP4V2

33. (reversible) (No1) (HMR_2130_REVNo1)
   1.177e-05 prot_Q9Y2Z9 [extracellular] + pmet_HMR_2130_REV [mitochondria] => 23s,25-dihydroxyvitamin D3 [mitochondria] + H2O [mitochondria] + NADP+ [mitochondria]
   Genes: COQ6

34. (arm) (arm_HMR_2130)
   23s,25-dihydroxyvitamin D3 + H2O + NADP+ => pmet_HMR_2130  (mitochondria)
   Genes: COQ6 or CYP4V2

35. (No1) (HMR_2130No1)
   6.5669e-06 prot_Q9Y2Z9 [extracellular] + pmet_HMR_2130 [mitochondria] => calcidiol [mitochondria] + H+ [mitochondria] + NADPH [mitochondria] + O2 [mitochondria]
   Genes: COQ6

36. (No2) (HMR_2130No2)
   6.5669e-06 prot_Q6ZWL3 [extracellular] + pmet_HMR_2130 [mitochondria] => calcidiol [mitochondria] + H+ [mitochondria] + NADPH [mitochondria] + O2 [mitochondria]
   Genes: CYP4V2

37. (arm) (arm_HMR_2132)
   23s,25-dihydroxyvitamin D3 + H+ + NADH + O2 => pmet_HMR_2132  (mitochondria)
   Genes: COQ6 or CYP4V2

38. (No1) (HMR_2132No1)
   0.00099206 prot_Q9Y2Z9 [extracellular] + pmet_HMR_2132 [mitochondria] => 23S,25,26-trihydroxyvitamin D3 [mitochondria] + H2O [mitochondria] + NAD+ [mitochondria]
   Genes: COQ6

39. (arm) (arm_HMR_2134)
   23S,25,26-trihydroxyvitamin D3 + O2 => pmet_HMR_2134  (mitochondria)
   Genes: COQ6 or CYP4V2

40. (No1) (HMR_2134No1)
   1.7147e-05 prot_Q9Y2Z9 [extracellular] + pmet_HMR_2134 [mitochondria] => 25-hydroxyvitamin D3-26,23-lactol [mitochondria] + H2O2 [mitochondria]
   Genes: COQ6

41. (arm) (arm_HMR_2136)
   25-hydroxyvitamin D3-26,23-lactol + O2 => pmet_HMR_2136  (mitochondria)
   Genes: COQ6 or CYP4V2

42. (No1) (HMR_2136No1)
   1.7147e-05 prot_Q9Y2Z9 [extracellular] + pmet_HMR_2136 [mitochondria] => 25-hydroxyvitamin D3-26,23-lactone [mitochondria] + H2O2 [mitochondria]
   Genes: COQ6

43. (No2) (HMR_2136No2)
   1.7147e-05 prot_Q6ZWL3 [extracellular] + pmet_HMR_2136 [mitochondria] => 25-hydroxyvitamin D3-26,23-lactone [mitochondria] + H2O2 [mitochondria]
   Genes: CYP4V2

44. (No2) (HMR_2134No2)
   1.7147e-05 prot_Q6ZWL3 [extracellular] + pmet_HMR_2134 [mitochondria] => 25-hydroxyvitamin D3-26,23-lactol [mitochondria] + H2O2 [mitochondria]
   Genes: CYP4V2

45. (No2) (HMR_2132No2)
   0.00099206 prot_Q6ZWL3 [extracellular] + pmet_HMR_2132 [mitochondria] => 23S,25,26-trihydroxyvitamin D3 [mitochondria] + H2O [mitochondria] + NAD+ [mitochondria]
   Genes: CYP4V2

46. (reversible) (No2) (HMR_2130_REVNo2)
   1.177e-05 prot_Q6ZWL3 [extracellular] + pmet_HMR_2130_REV [mitochondria] => 23s,25-dihydroxyvitamin D3 [mitochondria] + H2O [mitochondria] + NADP+ [mitochondria]
   Genes: CYP4V2

47. (No1) (HMR_7996No1)
   H+ [mitochondria] + NADPH [mitochondria] + O2 [mitochondria] + vitamin D2 [mitochondria] + 0.0038052 prot_Q02318 [extracellular] => 25-hydroxyvitamin D2 [mitochondria] + H2O [mitochondria] + NADP+ [mitochondria]
   Genes: CYP27A1